One subsystem of bin_207 (David-Lee86/min-com-choc), a genome-scale metabolic model of an organism or community that the file does not name: 5 reactions.

1. RXN-19340
   cob(II)alamin + a -> cob(II)alamin-[corrinoid adenosyltranferase]  (cytosol)

2. RXN-19334
   2 cob(II)alamin-[corrinoid adenosyltranferase] + a [reduced flavoprotein] -> 2 cob(I)alamin-[corrinoid adenosyltranferase] + an [oxidized flavoprotein] + 2 H+  (cytosol)

3. ATP:cob(I)alamin Co-beta-adenosyltransferase
   cob(I)alamin-[corrinoid adenosyltranferase] + ATP -> adenosylcob(III)alamin-[corrinoid adenosyltranferase] + triphosphate  (cytosol)

4. RXN-19366
   adenosylcob(III)alamin-[corrinoid adenosyltranferase] -> adenosylcobalamin + a  (cytosol)

5. RXN-19341
   2 cob(I)alamin + an [oxidized flavoprotein] + 2 H+ -> 2 cob(II)alamin + a [reduced flavoprotein]  (cytosol)

Subsystem: adenosylcobalamin salvage from cobalamin